A KEGG organism pathway
Organism: Shewanella violacea (Prokaryotes > Bacteria > other Gammaproteobacteria > Shewanella) (part 3 of 3)
Projected from a reference pathway through KEGG orthologs, so not all of it need apply to this organism.

## Further reactions
* ATP + Glycerol <=> ADP + sn-Glycerol 3-phosphate (R00847, EC 2.7.1.30). Catalysed by glycerol kinase: glpK (SVI_4044).
* Links Triacylglycerol and 1,2-Diacyl-sn-glycerol. Triacylglycerol + H2O <=> 1,2-Diacyl-sn-glycerol + Fatty acid (R02250, EC 3.1.1.3). Catalysed by triacylglycerol lipase: SVI_0399, lipA (SVI_3061).
* CDP-diacylglycerol <=> Phosphatidylserine. CDP-diacylglycerol + L-Serine <=> CMP + Phosphatidylserine (R01800, EC 2.7.8.8). Catalysed by CDP-diacylglycerol---serine O-phosphatidyltransferase: pssA (SVI_2085); CDP-diacylglycerol---serine O-phosphatidyltransferase: SVI_3421.
* Phosphatidylserine <=> Phosphatidylethanolamine. Phosphatidylserine <=> Phosphatidylethanolamine + CO2 (R02055, EC 4.1.1.65). Catalysed by phosphatidylserine decarboxylase: psd (SVI_0477).
* Phosphatidate <=> CDP-diacylglycerol. CTP + Phosphatidate <=> Diphosphate + CDP-diacylglycerol (R01799, EC 2.7.7.41). Catalysed by phosphatidate cytidylyltransferase: cdsA (SVI_1237).
* Phosphatidate <=> 1-Acyl-sn-glycerol 3-phosphate. Phosphatidate + CoA <=> 1-Acyl-sn-glycerol 3-phosphate + Acyl-CoA (R02241, EC 2.3.1.51). Catalysed by 1-acyl-sn-glycerol-3-phosphate acyltransferase: plsC (SVI_0345).
* 1,2-Diacyl-sn-glycerol <=> Phosphatidate. ATP + 1,2-Diacyl-sn-glycerol <=> ADP + Phosphatidate (R02240, EC 2.7.1.107). Catalysed by diacylglycerol kinase (ATP): dgkA (SVI_2563).
* Phosphatidylcholine <=> (9Z,12Z,15Z)-Octadecatrienoic acid. Phosphatidylcholine + H2O <=> 1-Acyl-sn-glycero-3-phosphocholine + (9Z,12Z,15Z)-Octadecatrienoic acid (R07859, EC 3.1.1.4). Catalysed by phospholipase A1/A2: pldA (SVI_3510).
* Phosphatidylcholine <=> (9Z,12Z,15Z)-Octadecatrienoic acid. Phosphatidylcholine + H2O <=> 2-Acyl-sn-glycero-3-phosphocholine + (9Z,12Z,15Z)-Octadecatrienoic acid (R07860, EC 3.1.1.32). Catalysed by phospholipase A1/A2: pldA.
* ADP <=> ATP. ATP + NDP <=> ADP + Nucleoside triphosphate (R00331, EC 2.7.4.6). Catalysed by nucleoside-diphosphate kinase: ndk (SVI_1598).
* L-Glutamate 5-semialdehyde <=> L-Glutamyl 5-phosphate. L-Glutamate 5-semialdehyde + Orthophosphate + NADP+ <=> L-Glutamyl 5-phosphate + NADPH + H+ (R03313, EC 1.2.1.41). Catalysed by glutamate-5-semialdehyde dehydrogenase: proA (SVI_3319).
* N-Acetyl-L-glutamate 5-semialdehyde <=> N-Acetyl-L-glutamate 5-phosphate. N-Acetyl-L-glutamate 5-semialdehyde + Orthophosphate + NADP+ <=> N-Acetyl-L-glutamate 5-phosphate + NADPH + H+ (R03443, EC 1.2.1.38). Catalysed by N-acetyl-gamma-glutamyl-phosphate reductase: argC (SVI_4018).
* S-Adenosylmethioninamine + Putrescine <=> Spermidine. S-Adenosylmethioninamine + Putrescine <=> 5'-Methylthioadenosine + Spermidine (R01920, EC 2.5.1.16). Catalysed by spermidine synthase: speE (SVI_0540), SVI_2534.
* sn-Glycerol 3-phosphate <=> Glycerone phosphate. sn-Glycerol 3-phosphate + NAD+ <=> Glycerone phosphate + NADH + H+ (R00842, EC 1.1.1.94). Catalysed by glycerol-3-phosphate dehydrogenase (NAD(P)+): gpsA (SVI_4303).
* sn-Glycerol 3-phosphate <=> Glycerone phosphate. sn-Glycerol 3-phosphate + NADP+ <=> Glycerone phosphate + NADPH + H+ (R00844, EC 1.1.1.94). Catalysed by glycerol-3-phosphate dehydrogenase (NAD(P)+): gpsA.
* sn-Glycerol 3-phosphate <=> Glycerone phosphate. sn-Glycerol 3-phosphate + FAD <=> Glycerone phosphate + FADH2 (R00848, EC 1.1.5.3). Catalysed by glycerol-3-phosphate dehydrogenase: SVI_3576.
* sn-Glycerol 3-phosphate <=> 1-Acyl-sn-glycerol 3-phosphate. sn-Glycerol 3-phosphate + Acyl-CoA <=> 1-Acyl-sn-glycerol 3-phosphate + CoA (R00851, EC 2.3.1.15). Catalysed by glycerol-3-phosphate O-acyltransferase: plsB (SVI_0194).
* sn-Glycerol 3-phosphate <=> 1-Acyl-sn-glycerol 3-phosphate. Acyl phosphate + sn-Glycerol 3-phosphate <=> 1-Acyl-sn-glycerol 3-phosphate + Orthophosphate (R12241, EC 2.3.1.275). Catalysed by acyl phosphate:glycerol-3-phosphate acyltransferase: SVI_0883.
* D-Ribulose 5-phosphate <=> D-Xylulose 5-phosphate (R01529, EC 5.1.3.1). Catalysed by ribulose-phosphate 3-epimerase: rpe (SVI_4001).
* 2-Polyprenyl-6-methoxyphenol <=> 2-Polyprenyl-6-methoxy-1,4-benzoquinone. 2-Polyprenyl-6-methoxyphenol + Oxygen <=> 2-Polyprenyl-6-methoxy-1,4-benzoquinone + H2O (R08773, EC 1.14.13.-). Catalysed by 2-octaprenyl-6-methoxyphenol hydroxylase: ubiH.
* 2-Polyprenyl-6-methoxy-1,4-benzoquinone <=> 2-Polyprenyl-3-methyl-6-methoxy-1,4-benzoquinone. 2-Polyprenyl-6-methoxy-1,4-benzoquinone + S-Adenosyl-L-methionine <=> 2-Polyprenyl-3-methyl-6-methoxy-1,4-benzoquinone + S-Adenosyl-L-homocysteine (R08774). Catalysed by demethylmenaquinone methyltransferase / 2-methoxy-6-polyprenyl-1,4-benzoquinol methylase: ubiE.
* 2-Polyprenyl-3-methyl-6-methoxy-1,4-benzoquinone <=> 2-Polyprenyl-3-methyl-5-hydroxy-6-methoxy-1,4-benzoquinone. 2-Polyprenyl-3-methyl-6-methoxy-1,4-benzoquinone + Reduced acceptor + Oxygen <=> 2-Polyprenyl-3-methyl-5-hydroxy-6-methoxy-1,4-benzoquinone + Acceptor + H2O (R08775, EC 1.14.13.-). Catalysed by 3-demethoxyubiquinol 3-hydroxylase: SVI_3391.
* D-Fructose 1,6-bisphosphate <=> Glycerone phosphate + D-Glyceraldehyde 3-phosphate (R01068, EC 4.1.2.13). Catalysed by fructose-bisphosphate aldolase, class II: fba (SVI_0717).
* D-Glyceraldehyde 3-phosphate <=> Glycerone phosphate (R01015, EC 5.3.1.1). Catalysed by triosephosphate isomerase (TIM): tpiA (SVI_3293).
* D-Glyceraldehyde 3-phosphate <=> 3-Phospho-D-glyceroyl phosphate. D-Glyceraldehyde 3-phosphate + Orthophosphate + NAD+ <=> 3-Phospho-D-glyceroyl phosphate + NADH + H+ (R01061, EC 1.2.1.12). Catalysed by glyceraldehyde 3-phosphate dehydrogenase (phosphorylating): gapA-2 (SVI_2154), gapA-3 (SVI_2156).
* D-Glyceraldehyde 3-phosphate + D-Fructose 6-phosphate <=> D-Erythrose 4-phosphate + D-Xylulose 5-phosphate. D-Fructose 6-phosphate + D-Glyceraldehyde 3-phosphate <=> D-Erythrose 4-phosphate + D-Xylulose 5-phosphate (R01067, EC 2.2.1.1). Catalysed by transketolase: tkt (SVI_0714).
* D-Glyceraldehyde 3-phosphate + Sedoheptulose 7-phosphate <=> D-Xylulose 5-phosphate + D-Ribose 5-phosphate. Sedoheptulose 7-phosphate + D-Glyceraldehyde 3-phosphate <=> D-Ribose 5-phosphate + D-Xylulose 5-phosphate (R01641, EC 2.2.1.1). Catalysed by transketolase: tkt.
* D-Ribose 5-phosphate <=> 5-Phospho-alpha-D-ribose 1-diphosphate. ATP + D-Ribose 5-phosphate <=> AMP + 5-Phospho-alpha-D-ribose 1-diphosphate (R01049, EC 2.7.6.1). Catalysed by ribose-phosphate pyrophosphokinase: prsA (SVI_3386).
* D-Ribose 5-phosphate <=> D-Ribulose 5-phosphate (R01056, EC 5.3.1.6). Catalysed by ribose 5-phosphate isomerase A: rpiA (SVI_0745).
* D-Glyceraldehyde 3-phosphate + Sedoheptulose 7-phosphate <=> D-Erythrose 4-phosphate + D-Fructose 6-phosphate. Sedoheptulose 7-phosphate + D-Glyceraldehyde 3-phosphate <=> D-Erythrose 4-phosphate + D-Fructose 6-phosphate (R08575, EC 2.2.1.2). Catalysed by transaldolase: tal (SVI_0986).
* D-Fructose 6-phosphate <=> D-Fructose 1,6-bisphosphate. D-Fructose 1,6-bisphosphate + H2O <=> D-Fructose 6-phosphate + Orthophosphate (R00762, EC 3.1.3.11). Catalysed by fructose-1,6-bisphosphatase I: fbp (SVI_3600).
* 2-Oxoadipate <=> Glutaryl-CoA. 2-Oxoadipate + CoA + NAD+ <=> Glutaryl-CoA + CO2 + NADH + H+ (R01933, EC 1.2.1.-). Catalysed by dihydrolipoyl dehydrogenase: lpdA; 2-oxoglutarate dehydrogenase E2 component (dihydrolipoamide succinyltransferase): sucB.
* Glutaryl-CoA <=> Crotonoyl-CoA. Glutaryl-CoA + Electron-transferring flavoprotein <=> Crotonoyl-CoA + Reduced electron-transferring flavoprotein + CO2 (R02488, EC 1.3.8.6). Catalysed by glutaryl-CoA dehydrogenase: gcdH (SVI_0812).
* N6-(L-1,3-Dicarboxypropyl)-L-lysine <=> L-Lysine. N6-(L-1,3-Dicarboxypropyl)-L-lysine + NAD+ + H2O <=> L-Lysine + 2-Oxoglutarate + NADH + H+ (R00715, EC 1.5.1.7). Catalysed by saccharopine dehydrogenase (NAD+, L-lysine forming): SVI_3927.
* Indole <=> L-Tryptophan. L-Serine + Indole <=> L-Tryptophan + H2O (R00674, EC 4.2.1.20). Catalysed by tryptophan synthase alpha chain: trpA; tryptophan synthase beta chain: trpB.
* S-Adenosyl-L-methionine <=> S-Adenosylmethioninamine. S-Adenosyl-L-methionine + H+ <=> S-Adenosylmethioninamine + CO2 (R00178, EC 4.1.1.50). Catalysed by S-adenosylmethionine decarboxylase: speD (SVI_2524).
* L-Arginine <=> Agmatine. L-Arginine <=> Agmatine + CO2 (R00566, EC 4.1.1.19). Catalysed by arginine decarboxylase: speA (SVI_2525).
* Agmatine <=> Putrescine. Agmatine + H2O <=> Putrescine + Urea (R01157, EC 3.5.3.11). Catalysed by agmatinase: speB (SVI_2523).
* Prephenate <=> 3-(4-Hydroxyphenyl)pyruvate. Prephenate + NAD+ <=> 3-(4-Hydroxyphenyl)pyruvate + CO2 + NADH + H+ (R01728, EC 1.3.1.12). Catalysed by chorismate mutase / prephenate dehydrogenase: tyrA.
* Isocitrate <=> 2-Oxoglutarate. Isocitrate + NAD+ <=> 2-Oxoglutarate + CO2 + NADH + H+ (R00709, EC 1.1.1.41). Catalysed by isocitrate dehydrogenase (NAD+): SVI_1132.
* Isocitrate <=> Oxalosuccinate. Isocitrate + NADP+ <=> Oxalosuccinate + NADPH + H+ (R01899, EC 1.1.1.42). Catalysed by isocitrate dehydrogenase: icd (SVI_1824).
* Oxalosuccinate <=> 2-Oxoglutarate. Oxalosuccinate <=> 2-Oxoglutarate + CO2 (R00268, EC 1.1.1.42). Catalysed by isocitrate dehydrogenase: icd.
* (S)-Malate <=> Fumarate. (S)-Malate <=> Fumarate + H2O (R01082, EC 4.2.1.2). Catalysed by fumarate hydratase, class I: SVI_2017; fumarate hydratase, class II: fumC (SVI_0395).
* D-Glucose 1-phosphate <=> alpha-D-Glucose 6-phosphate (R00959, EC 5.4.2.2). Catalysed by phosphoglucomutase: pgm (SVI_2038).
* alpha-D-Glucose 6-phosphate <=> beta-D-Glucose 6-phosphate (R02739, EC 5.1.3.15, 5.3.1.9). Catalysed by glucose-6-phosphate 1-epimerase: SVI_2640; glucose-6-phosphate isomerase: pgi (SVI_0985).
* beta-D-Glucose 6-phosphate <=> D-Glucono-1,5-lactone 6-phosphate. beta-D-Glucose 6-phosphate + NADP+ <=> D-Glucono-1,5-lactone 6-phosphate + NADPH + H+ (R02736, EC 1.1.1.363, 1.1.1.49). Catalysed by glucose-6-phosphate 1-dehydrogenase: zwf (SVI_2317).
* D-Glucono-1,5-lactone 6-phosphate <=> 6-Phospho-D-gluconate. D-Glucono-1,5-lactone 6-phosphate + H2O <=> 6-Phospho-D-gluconate (R02035, EC 3.1.1.31). Catalysed by 6-phosphogluconolactonase: pgl (SVI_2316).
* 6-Phospho-D-gluconate <=> D-Ribulose 5-phosphate. 6-Phospho-D-gluconate + NADP+ <=> D-Ribulose 5-phosphate + CO2 + NADPH + H+ (R01528, EC 1.1.1.44). Catalysed by 6-phosphogluconate dehydrogenase: gnd (SVI_3128).
* 6-Phospho-D-gluconate <=> D-Ribulose 5-phosphate. 6-Phospho-D-gluconate + NAD+ <=> D-Ribulose 5-phosphate + CO2 + NADH + H+ (R10221, EC 1.1.1.343). Catalysed by 6-phosphogluconate dehydrogenase: gnd.
* beta-D-Glucose 6-phosphate <=> D-Glucono-1,5-lactone 6-phosphate. beta-D-Glucose 6-phosphate + NAD+ <=> D-Glucono-1,5-lactone 6-phosphate + NADH + H+ (R10907, EC 1.1.1.363). Catalysed by glucose-6-phosphate 1-dehydrogenase: zwf.
* alpha-D-Glucose 6-phosphate <=> beta-D-Fructose 6-phosphate (R02740, EC 5.3.1.9). Catalysed by glucose-6-phosphate isomerase: pgi.
* alpha-D-Glucose 6-phosphate <=> D-Fructose 6-phosphate (R13199, EC 5.3.1.9). Catalysed by glucose-6-phosphate isomerase: pgi.
* D-Glucose 1-phosphate <=> D-Glucose 6-phosphate (R08639, EC 5.4.2.2). Catalysed by phosphoglucomutase: pgm.
* D-Glucose 6-phosphate <=> D-Fructose 6-phosphate (R00771, EC 5.3.1.9). Catalysed by glucose-6-phosphate isomerase: pgi.
* 1D-myo-Inositol 3-phosphate <=> myo-Inositol. 1D-myo-Inositol 3-phosphate + H2O <=> myo-Inositol + Orthophosphate (R01187, EC 3.1.3.25). Catalysed by myo-inositol-1(or 4)-monophosphatase: suhB (SVI_1587).
* Starch <=> D-Glucose 1-phosphate. Starch + Orthophosphate <=> Amylose + D-Glucose 1-phosphate (R02111, EC 2.4.1.1). Catalysed by glycogen phosphorylase: SVI_1076; 4-alpha-glucanotransferase: malQ (SVI_1073).
* L-Homoserine <=> O-Succinyl-L-homoserine. Succinyl-CoA + L-Homoserine <=> CoA + O-Succinyl-L-homoserine (R01777, EC 2.3.1.46). Catalysed by homoserine O-succinyltransferase/O-acetyltransferase: metA (SVI_3107).
* O-Succinyl-L-homoserine <=> Succinate + L-Cystathionine. O-Succinyl-L-homoserine + L-Cysteine <=> L-Cystathionine + Succinate (R03260, EC 2.5.1.48). Catalysed by cystathionine gamma-synthase: metB (SVI_3740).
* Succinate <=> Succinyl-CoA. ATP + Succinate + CoA <=> ADP + Orthophosphate + Succinyl-CoA (R00405, EC 6.2.1.5). Catalysed by succinyl-CoA synthetase alpha subunit: sucD (SVI_2732); succinyl-CoA synthetase beta subunit: sucC (SVI_2733).
* Succinate <=> Fumarate. Quinone + Succinate <=> Hydroquinone + Fumarate (R02164, EC 1.3.5.1). Catalysed by succinate dehydrogenase flavoprotein subunit: sdhA (SVI_2737); succinate dehydrogenase iron-sulfur subunit: sdhB (SVI_2736); succinate dehydrogenase cytochrome b subunit: sdhC (SVI_2739); succinate dehydrogenase membrane anchor subunit: sdhD (SVI_2738).
* L-Threonine <=> Glycine. L-Threonine <=> Glycine + Acetaldehyde (R00751, EC 4.1.2.48). Catalysed by threonine aldolase: ltaA (SVI_1057).
* L-Threonine <=> 2-Oxobutanoate. L-Threonine <=> 2-Oxobutanoate + Ammonia (R00996, EC 4.3.1.19). Catalysed by threonine dehydratase: ilvA.
* Penicillin <=> 6-Aminopenicillanate. Penicillin + H2O <=> Carboxylate + 6-Aminopenicillanate (R02170, EC 3.5.1.11). Catalysed by penicillin G amidase: SVI_1186.
* Fe-coproporphyrin III <=> Coproporphyrin III. Fe-coproporphyrin III + 2 H+ <=> Coproporphyrin III + Fe2+ (R11329, EC 4.99.1.9). Catalysed by protoporphyrin/coproporphyrin ferrochelatase: hemH.
* Aminofructose 6-phosphate <=> Iminoerythrose 4-phosphate. Aminofructose 6-phosphate + D-Ribose 5-phosphate <=> Iminoerythrose 4-phosphate + Sedoheptulose 7-phosphate (R06590, EC 2.2.1.1). Catalysed by transketolase: tkt.
* AMP <=> ADP. ATP + AMP <=> 2 ADP (R00127, EC 2.7.4.3). Catalysed by adenylate kinase: adk (SVI_2777).
* IMP <=> 1-(5'-Phosphoribosyl)-5-formamido-4-imidazolecarboxamide. IMP + H2O <=> 1-(5'-Phosphoribosyl)-5-formamido-4-imidazolecarboxamide (R01127, EC 3.5.4.10). Catalysed by phosphoribosylaminoimidazolecarboxamide formyltransferase / IMP cyclohydrolase: purH (SVI_3901).
* IMP <=> Xanthosine 5'-phosphate. IMP + NAD+ + H2O <=> Xanthosine 5'-phosphate + NADH + H+ (R01130, EC 1.1.1.205). Catalysed by IMP dehydrogenase: guaB (SVI_1383).
* Xanthosine 5'-phosphate <=> Xanthine. Xanthosine 5'-phosphate + Diphosphate <=> Xanthine + 5-Phospho-alpha-D-ribose 1-diphosphate (R02142, EC 2.4.2.8). Catalysed by hypoxanthine phosphoribosyltransferase: hpt-2 (SVI_3631).
* Xanthosine 5'-phosphate <=> Xanthosine. Xanthosine 5'-phosphate + H2O <=> Xanthosine + Orthophosphate (R02719, EC 3.1.3.5). Catalysed by 5'-nucleotidase: SVI_1370, SVI_2598; 5'-nucleotidase: nagD (SVI_1777); 5'/3'-nucleotidase: SVI_0022, surE (SVI_3170); 5'-nucleotidase / UDP-sugar diphosphatase: nutA (SVI_2596).
* Xanthosine <=> Xanthine. Xanthosine + Orthophosphate <=> Xanthine + alpha-D-Ribose 1-phosphate (R02297, EC 2.4.2.1). Catalysed by purine-nucleoside phosphorylase: deoD (SVI_3275); purine/pyrimidine-nucleoside phosphorylase: SVI_0388.
* L-Asparagine <=> L-Aspartate. L-Asparagine + H2O <=> L-Aspartate + Ammonia (R00485, EC 3.5.1.1). Catalysed by L-asparaginase: ansA (SVI_2059); L-asparaginase / beta-aspartyl-peptidase: SVI_2456.
* Sulfate <=> Adenylyl sulfate. ATP + Sulfate <=> Diphosphate + Adenylyl sulfate (R00529, EC 2.7.7.4). Catalysed by sulfate adenylyltransferase subunit 1: cysN (SVI_1500); sulfate adenylyltransferase subunit 2: cysD (SVI_1498).
* L-Asparagine <=> L-Aspartate. ATP + L-Aspartate + L-Glutamine + H2O <=> AMP + Diphosphate + L-Asparagine + L-Glutamate (R00578, EC 6.3.5.4). Catalysed by asparagine synthase (glutamine-hydrolysing): asnB (SVI_1775).
* N-Acetylornithine <=> L-Ornithine. N-Acetylornithine + H2O <=> Acetate + L-Ornithine (R00669, EC 3.5.1.16). Catalysed by acetylornithine deacetylase: argE (SVI_4019).
* Ethanol <=> Acetaldehyde. Ethanol + NAD+ <=> Acetaldehyde + NADH + H+ (R00754, EC 1.1.1.1). Catalysed by S-(hydroxymethyl)glutathione dehydrogenase / alcohol dehydrogenase: adhC (SVI_3328); acetaldehyde dehydrogenase / alcohol dehydrogenase: adhE (SVI_2024); alcohol dehydrogenase: adhB (SVI_1071).
* 5-Phosphoribosylamine <=> 5-Phospho-alpha-D-ribose 1-diphosphate. 5-Phosphoribosylamine + Diphosphate + L-Glutamate <=> L-Glutamine + 5-Phospho-alpha-D-ribose 1-diphosphate + H2O (R01072, EC 2.4.2.14). Catalysed by amidophosphoribosyltransferase: purF (SVI_2873).
* L-Leucine <=> 4-Methyl-2-oxopentanoate. L-Leucine + H2O + NAD+ <=> 4-Methyl-2-oxopentanoate + Ammonia + NADH + H+ (R01088, EC 1.4.1.9). Catalysed by leucine dehydrogenase: ldh.
* L-Leucine <=> 4-Methyl-2-oxopentanoate. L-Leucine + 2-Oxoglutarate <=> 4-Methyl-2-oxopentanoate + L-Glutamate (R01090, EC 2.6.1.42). Catalysed by branched-chain amino acid aminotransferase: ilvE-1, ilvE-2.
* Butanoyl-CoA <=> Crotonoyl-CoA. Butanoyl-CoA + NAD+ <=> Crotonoyl-CoA + NADH + H+ (R01171, EC 1.3.1.44). Catalysed by enoyl-[acyl-carrier protein] reductase / trans-2-enoyl-CoA reductase (NAD+): SVI_2991.
* alpha-D-Glucose <=> beta-D-Glucose (R01602, EC 5.1.3.3). Catalysed by aldose 1-epimerase: galM (SVI_3714).
* Apo-[acyl-carrier protein] <=> Acyl-carrier protein. CoA + Apo-[acyl-carrier protein] <=> Adenosine 3',5'-bisphosphate + Acyl-carrier protein (R01625, EC 2.7.8.7). Catalysed by holo-[acyl-carrier protein] synthase: acpS (SVI_0942).
* (S)-3-Hydroxybutanoyl-CoA <=> Acetoacetyl-CoA. (S)-3-Hydroxybutanoyl-CoA + NAD+ <=> Acetoacetyl-CoA + NADH + H+ (R01975, EC 1.1.1.35). Catalysed by 3-hydroxyacyl-CoA dehydrogenase / enoyl-CoA hydratase / 3-hydroxybutyryl-CoA epimerase: fadB-2 (SVI_2905); 3-hydroxyacyl-CoA dehydrogenase / enoyl-CoA hydratase / 3-hydroxybutyryl-CoA epimerase / enoyl-CoA isomerase: fadB-1 (SVI_0052), fadB-3 (SVI_3132).
* N-Acetylornithine <=> N-Acetyl-L-glutamate 5-semialdehyde. N-Acetylornithine + 2-Oxoglutarate <=> N-Acetyl-L-glutamate 5-semialdehyde + L-Glutamate (R02283, EC 2.6.1.11). Catalysed by acetylornithine/N-succinyldiaminopimelate aminotransferase: argD (SVI_0497).
* Prunasin <=> Mandelonitrile. Prunasin + H2O <=> Mandelonitrile + D-Glucose (R02558, EC 3.2.1.21). Catalysed by beta-glucosidase: bgl-2; beta-glucosidase: bgl-1.
* Prunasin <=> Amygdalin. Prunasin + D-Glucose <=> Amygdalin + H2O (R02985, EC 3.2.1.21). Catalysed by beta-glucosidase: bgl-2; beta-glucosidase: bgl-1.
* (S)-3-Hydroxybutanoyl-CoA <=> Crotonoyl-CoA. (S)-3-Hydroxybutanoyl-CoA <=> Crotonoyl-CoA + H2O (R03026, EC 4.2.1.17). Catalysed by 3-hydroxyacyl-CoA dehydrogenase / enoyl-CoA hydratase / 3-hydroxybutyryl-CoA epimerase: fadB-2; 3-hydroxyacyl-CoA dehydrogenase / enoyl-CoA hydratase / 3-hydroxybutyryl-CoA epimerase / enoyl-CoA isomerase: fadB-1, fadB-3.
* Links (S)-2-Methylbutanoyl-CoA and CoA. (S)-2-Methylbutanoyl-CoA + Enzyme N6-(dihydrolipoyl)lysine <=> CoA + [Dihydrolipoyllysine-residue (2-methylpropanoyl)transferase] S-(2-methylbutanoyl)dihydrolipoyllysine (R03174, EC 2.3.1.168). Catalysed by 2-oxoisovalerate dehydrogenase E2 component (dihydrolipoyl transacylase): SVI_2044.
* 5-Phosphoribosylamine <=> 5'-Phosphoribosylglycinamide. ATP + 5-Phosphoribosylamine + Glycine <=> ADP + Orthophosphate + 5'-Phosphoribosylglycinamide (R04144, EC 6.3.4.13). Catalysed by phosphoribosylamine---glycine ligase: purD (SVI_3902).
* 5'-Phosphoribosylglycinamide <=> 5'-Phosphoribosyl-N-formylglycinamide. 10-Formyltetrahydrofolate + 5'-Phosphoribosylglycinamide <=> Tetrahydrofolate + 5'-Phosphoribosyl-N-formylglycinamide (R04325, EC 2.1.2.2). Catalysed by phosphoribosylglycinamide formyltransferase 1: purN (SVI_1778).
* 5'-Phosphoribosyl-N-formylglycinamide <=> 2-(Formamido)-N1-(5'-phosphoribosyl)acetamidine. ATP + 5'-Phosphoribosyl-N-formylglycinamide + L-Glutamine + H2O <=> ADP + Orthophosphate + 2-(Formamido)-N1-(5'-phosphoribosyl)acetamidine + L-Glutamate (R04463, EC 6.3.5.3). Catalysed by phosphoribosylformylglycinamidine synthase: purL (SVI_1387).
* 2-(Formamido)-N1-(5'-phosphoribosyl)acetamidine <=> Aminoimidazole ribotide. ATP + 2-(Formamido)-N1-(5'-phosphoribosyl)acetamidine <=> ADP + Orthophosphate + Aminoimidazole ribotide (R04208, EC 6.3.3.1). Catalysed by phosphoribosylformylglycinamidine cyclo-ligase: purM (SVI_1779).
* 5-Carboxyamino-1-(5-phospho-D-ribosyl)imidazole <=> 1-(5-Phospho-D-ribosyl)-5-amino-4-imidazolecarboxylate (R07405, EC 5.4.99.18). Catalysed by 5-(carboxyamino)imidazole ribonucleotide mutase: purE (SVI_3148).
* 1-(5-Phospho-D-ribosyl)-5-amino-4-imidazolecarboxylate <=> 1-(5'-Phosphoribosyl)-5-amino-4-(N-succinocarboxamide)-imidazole. ATP + 1-(5-Phospho-D-ribosyl)-5-amino-4-imidazolecarboxylate + L-Aspartate <=> ADP + Orthophosphate + 1-(5'-Phosphoribosyl)-5-amino-4-(N-succinocarboxamide)-imidazole (R04591, EC 6.3.2.6). Catalysed by phosphoribosylaminoimidazole-succinocarboxamide synthase: purC (SVI_2497).
* 1-(5'-Phosphoribosyl)-5-amino-4-(N-succinocarboxamide)-imidazole <=> 1-(5'-Phosphoribosyl)-5-amino-4-imidazolecarboxamide. 1-(5'-Phosphoribosyl)-5-amino-4-(N-succinocarboxamide)-imidazole <=> Fumarate + 1-(5'-Phosphoribosyl)-5-amino-4-imidazolecarboxamide (R04559, EC 4.3.2.2). Catalysed by adenylosuccinate lyase: purB (SVI_1819).
* 1-(5'-Phosphoribosyl)-5-amino-4-imidazolecarboxamide <=> 1-(5'-Phosphoribosyl)-5-formamido-4-imidazolecarboxamide. 10-Formyltetrahydrofolate + 1-(5'-Phosphoribosyl)-5-amino-4-imidazolecarboxamide <=> Tetrahydrofolate + 1-(5'-Phosphoribosyl)-5-formamido-4-imidazolecarboxamide (R04560, EC 2.1.2.3). Catalysed by phosphoribosylaminoimidazolecarboxamide formyltransferase / IMP cyclohydrolase: purH.
* (2S,3S)-3-Hydroxy-2-methylbutanoyl-CoA <=> 2-Methylacetoacetyl-CoA. (2S,3S)-3-Hydroxy-2-methylbutanoyl-CoA + NAD+ <=> 2-Methylacetoacetyl-CoA + NADH + H+ (R04203, EC 1.1.1.35). Catalysed by 3-hydroxyacyl-CoA dehydrogenase / enoyl-CoA hydratase / 3-hydroxybutyryl-CoA epimerase: fadB-2; 3-hydroxyacyl-CoA dehydrogenase / enoyl-CoA hydratase / 3-hydroxybutyryl-CoA epimerase / enoyl-CoA isomerase: fadB-1, fadB-3.
* (2S,3S)-3-Hydroxy-2-methylbutanoyl-CoA <=> 2-Methylbut-2-enoyl-CoA. (2S,3S)-3-Hydroxy-2-methylbutanoyl-CoA <=> 2-Methylbut-2-enoyl-CoA + H2O (R04204, EC 4.2.1.17). Catalysed by 3-hydroxyacyl-CoA dehydrogenase / enoyl-CoA hydratase / 3-hydroxybutyryl-CoA epimerase: fadB-2; 3-hydroxyacyl-CoA dehydrogenase / enoyl-CoA hydratase / 3-hydroxybutyryl-CoA epimerase / enoyl-CoA isomerase: fadB-1, fadB-3.
* 2-Octaprenyl-6-methoxy-1,4-benzoquinone <=> 2-Octaprenyl-3-methyl-6-methoxy-1,4-benzoquinone. 2-Octaprenyl-6-methoxy-1,4-benzoquinone + S-Adenosyl-L-methionine <=> 2-Octaprenyl-3-methyl-6-methoxy-1,4-benzoquinone + S-Adenosyl-L-homocysteine (R04990). Catalysed by demethylmenaquinone methyltransferase / 2-methoxy-6-polyprenyl-1,4-benzoquinol methylase: ubiE.
* 2-Octaprenyl-3-methyl-5-hydroxy-6-methoxy-1,4-benzoquinone <=> Ubiquinone-8. 2-Octaprenyl-3-methyl-5-hydroxy-6-methoxy-1,4-benzoquinone + S-Adenosyl-L-methionine <=> Ubiquinone-8 + S-Adenosyl-L-homocysteine (R05614, EC 2.1.1.64). Catalysed by 2-polyprenyl-6-hydroxyphenyl methylase / 3-demethylubiquinone-9 3-methyltransferase: ubiG.
* UDP-glucose <=> D-Glucose 1-phosphate. UTP + D-Glucose 1-phosphate <=> Diphosphate + UDP-glucose (R00289, EC 2.7.7.9). Catalysed by UTP--glucose-1-phosphate uridylyltransferase: galU-1 (SVI_1497), galU-2 (SVI_1531).
* D-Fructose <=> D-Fructose 6-phosphate. ATP + D-Fructose <=> ADP + D-Fructose 6-phosphate (R00760, EC 2.7.1.4). Catalysed by fructokinase: SVI_1525.
* (S)-3-Methyl-2-oxopentanoic acid + Enzyme N6-(lipoyl)lysine <=> [Dihydrolipoyllysine-residue (2-methylpropanoyl)transferase] S-(2-methylbutanoyl)dihydrolipoyllysine + CO2 (R04225, EC 1.2.4.4). Catalysed by 2-oxoisovalerate dehydrogenase E1 component subunit alpha: SVI_2042; 2-oxoisovalerate dehydrogenase E1 component subunit beta: SVI_2043; 2-oxoisovalerate dehydrogenase E1 component: SVI_0813.
* Enzyme N6-(dihydrolipoyl)lysine + NAD+ <=> Enzyme N6-(lipoyl)lysine + NADH + H+ (R07618, EC 1.8.1.4). Catalysed by dihydrolipoyl dehydrogenase: lpdA.

## Other genes on the map
* glpE (SVI_0091): thiosulfate sulfurtransferase glpE [K02439; EC 2.8.1.1]
* plsX (SVI_2546): fatty acid/phospholipid synthesis protein PlsX [K03621; EC 2.3.1.274]
* SVI_3238: putative lipid carrier protein [K24843]

This pathway is Biosynthesis of secondary metabolites - Shewanella violacea.
KEGG pathway svo01110

## Modules complete in this genome
* Valine/isoleucine biosynthesis, pyruvate => valine / 2-oxobutanoate => isoleucine (M00019)
* Cysteine biosynthesis, serine => cysteine (M00021)
* Shikimate pathway, phosphoenolpyruvate + erythrose-4P => chorismate (M00022)
* Tryptophan biosynthesis, chorismate => tryptophan (M00023)
* Phenylalanine biosynthesis, chorismate => phenylpyruvate => phenylalanine (M00024)
* Riboflavin biosynthesis, plants and bacteria, GTP => riboflavin/FMN/FAD (M00125)
* Histidine biosynthesis, PRPP => histidine (M00026)
* Glyoxylate cycle (M00012)
* Menaquinone biosynthesis, chorismate (+ polyprenyl-PP) => menaquinol (M00116)
* Ubiquinone biosynthesis, prokaryotes, chorismate (+ polyprenyl-PP) => ubiquinol (M00117)
* Threonine biosynthesis, aspartate => homoserine => threonine (M00018)
* Heme biosynthesis, plants and bacteria, glutamate => heme (M00121)
* Leucine biosynthesis, 2-oxoisovalerate => 2-oxoisocaproate (M00432)
* dTDP-L-Rha biosynthesis, Glc-1P => dTDP-L-Rha (M00793)
* Ubiquinone biosynthesis, O2-independent, prokaryotes, chorismate (+ polyprenyl-PP) => ubiquinol (M00989)
